Alcanivorax-pacificus (paromita98/RECONSTRUCTION-OF-GENOME-SCALE-METABOLIC-MODEL): thiazole component of thiamine diphosphate biosynthesis II
Organism: Isoalcanivorax pacificus
9 reactions and 4 genes.

- H2O + O2 + Glycine → NH3 + H2O2 + Glyoxalate in the cytosol. glycine:oxygen oxidoreductase (deaminating) (EC 1.4.3.3, 1.4.3.19), no gene assigned.
- H2O + O2 + D-Alanine → NH3 + Pyruvate + H2O2 in the cytosol. D-alanine:oxygen oxidoreductase (deaminating) (EC 1.4.3.3, 1.4.3.19), no gene assigned.
- H+ + Pyruvate + Glyceraldehyde3-phosphate → CO2 + 1-deoxy-D-xylulose5-phosphate in the cytosol. 1-Deoxy-D-xylulose-5-phosphate pyruvate-lyase (carboxylating) (EC 2.2.1.7, 4.1.3.37), encoded by NZ_CP004387_1_3491152_3493035.
- 1-deoxy-D-xylulose5-phosphate + Iminoglycine + C-terminal Gly-NH-CH(2)-C(O)SH residue → 2 H2O + (2R,5Z)-4-methyl-5-[2-(phosphonatooxy)ethylidene]-2,5-dihydro-1,3-thiazole-2-carboxylate + C-terminal Gly-Gly residue in the cytosol. thiazole synthase (EC 2.8.1.10), encoded by NZ_CP004387_1_148079_148837.
- H2O + O2 + Sarcosine → H2O2 + Glyoxalate + Methanamine in the cytosol. sarcosine:oxygen oxidoreductase (deaminating) (EC 1.4.3.3, 1.4.3.19), no gene assigned.
- H2O + O2 + N-Ethylglycine → H2O2 + Glyoxalate + Ethylamine in the cytosol. N-ethylglycine:oxygen oxidoreductase (deaminating) (EC 1.4.3.3, 1.4.3.19), no gene assigned.
- O2 + Glycine → H+ + H2O2 + Iminoglycine in the cytosol. glycine oxidase (EC 1.4.3.3, 1.4.3.19), no gene assigned.
- L-Cysteine + a [ThiI sulfur-carrier protein]-L-cysteine → L-Alanine + a ThiI persulfide in the cytosol. RXN-9787 (EC 2.8.1.7), encoded by NZ_CP004387_1_777399_778535 or NZ_CP004387_1_790445_789246.
- 2 Reducedferredoxin + a ThiI persulfide + Adenylated-ThiS-Proteins → AMP + 2 Oxidizedferredoxin + a [ThiI sulfur-carrier protein]-L-cysteine + C-terminal Gly-NH-CH(2)-C(O)SH residue in the cytosol. RXN-9788 (EC 2.8.1.7), encoded by NZ_CP004387_1_777399_778535 or NZ_CP004387_1_790445_789246.

Genes: NZ_CP004387_1_3491152_3493035, NZ_CP004387_1_777399_778535, NZ_CP004387_1_790445_789246, NZ_CP004387_1_148079_148837